# Flagellar assembly - Vibrio cholerae O1 IEC224
KEGG pathway vci02040
Organism: Vibrio cholerae O1 IEC224 (Prokaryotes > Bacteria > other Gammaproteobacteria > Vibrio)
Projected from a reference pathway through KEGG orthologs, so not all of it need apply to this organism.
Class: Cellular Processes > Cell motility

[Genes]
* fliE (O3Y_10295): flagellar hook-basal body protein FliE [K02408]
* fliF (O3Y_10290): flagellar MS-ring protein [K02409]
* fliG (O3Y_10285): flagellar motor switch protein G [K02410]
* fliH (O3Y_10280): flagellar assembly protein H [K02411]
* fliI (O3Y_10275): flagellum-specific ATP synthase [K02412; EC 7.4.2.8]
* fliJ (O3Y_10270): flagellar biosynthesis chaperone [K02413]
* O3Y_10265: flagellar hook-length control protein FliK [K02414]
* O3Y_00455: flagellar basal body-associated protein FliL-like protein [K02415]
* fliL (O3Y_10260): flagellar basal body-associated protein FliL [K02415]
* fliM (O3Y_10255): flagellar motor switch protein FliM [K02416]
* fliN (O3Y_10250): flagellar motor switch protein [K02417]
* O3Y_10245: flagellar protein FliO [K02418]
* fliP (O3Y_10240): flagellar biosynthesis protein FliP [K02419]
* fliQ (O3Y_10235): flagellar biosynthesis protein FliQ [K02420]
* fliR (O3Y_10230): flagellar biosynthesis protein FliR [K02421]
* flhA (O3Y_10000): flagellar biosynthesis protein FlhA [K02400]
* flhB (O3Y_10225): flagellar biosynthesis protein FlhB [K02401]
* flgA (O3Y_10605): flagellar basal body P-ring biosynthesis protein FlgA [K02386]
* flgB (O3Y_10590): flagellar basal body rod protein FlgB [K02387]
* flgC (O3Y_10585): flagellar basal body rod protein FlgC [K02388]
* flgD (O3Y_10580): flagellar basal body rod modification protein [K02389]
* flgE (O3Y_10575): flagellar hook protein FlgE [K02390]
* flgF (O3Y_10570): flagellar basal body rod protein FlgF [K02391]
* flgG (O3Y_10565): flagellar basal body rod protein FlgG [K02392]
* flgH (O3Y_10560): flagellar basal body L-ring protein [K02393]
* flgI (O3Y_10555): flagellar basal body P-ring protein [K02394]
* flgJ (O3Y_10550): flagellar rod assembly protein/muramidase FlgJ [K02395]
* flgK (O3Y_10545): flagellar hook-associated protein FlgK [K02396]
* flgL (O3Y_10540): flagellar hook-associated protein FlgL [K02397]
* O3Y_10625: putative lipoprotein [K24344]
* O3Y_10620: hypothetical protein [K09860]
* O3Y_10630: hypothetical protein [K24343]
* O3Y_12455: sodium-type polar flagellar protein MotX [K21217]
* O3Y_04680: sodium-type flagellar protein MotY [K21218]
* O3Y_10335: flagellin [K02406]
* O3Y_10340: flagellin [K02406]
* O3Y_10345: flagellin [K02406]
* O3Y_10530: flagellin [K02406]
* O3Y_10535: flagellin [K02406]
* fliD (O3Y_10325): flagellar capping protein [K02407]
* fliS (O3Y_10315): flagellar protein FliS [K02422]
* O3Y_04145: flagellar motor protein PomA [K02556]
* motB (O3Y_04150): flagellar motor protein MotB [K02557]
* O3Y_10610: negative regulator of flagellin synthesis FlgM [K02398]
* O3Y_10615: flagella synthesis protein FlgN [K02399]
* O3Y_02435: RNA polymerase sigma factor RpoD [K03086]
* O3Y_10310: flagellar regulatory protein A [K10941]
* O3Y_12110: RNA polymerase factor sigma-54 [K03092]
* O3Y_10300: flagellar regulatory protein C [K10943]
* fliA (O3Y_09985): flagellar biosynthesis sigma factor [K02405]
